Pseudomonas_A_stutzeri_MAG_01_testmultiplegenomes (TheMEMOLab/SalmonMicrobialGenomeAtlas_SMGA): Fatty acid synthesis (part 2 of 2)
Organism: an organism or community that the file does not name
102 reactions and 31 genes.

51. C160 Fatty Acid Activation
   ATP + Coenzyme A + Hexadecanoate (n-C16:0) -> AMP + Palmitoyl-CoA (n-C16:0CoA) + Diphosphate  (cytosol)
   Genes: Pseudomonas_A_stutzeri_MAG_01__testmultiplegenomes.RAST.CDS.2387 or Pseudomonas_A_stutzeri_MAG_01__testmultiplegenomes.RAST.CDS.688 or Pseudomonas_A_stutzeri_MAG_01__testmultiplegenomes.RAST.CDS.2114 or Pseudomonas_A_stutzeri_MAG_01__testmultiplegenomes.RAST.CDS.2113

52. Fatty-Acid- Coenzyme A Ligase (Hexadecenoate)
   ATP + Coenzyme A + Hexadecenoate (n-C16:1) <-> AMP + Hexadecenoyl-CoA (n-C16:1CoA) + Diphosphate  (cytosol)
   Genes: Pseudomonas_A_stutzeri_MAG_01__testmultiplegenomes.RAST.CDS.2114 or Pseudomonas_A_stutzeri_MAG_01__testmultiplegenomes.RAST.CDS.2113 or Pseudomonas_A_stutzeri_MAG_01__testmultiplegenomes.RAST.CDS.688 or Pseudomonas_A_stutzeri_MAG_01__testmultiplegenomes.RAST.CDS.2387

53. C180 Fatty Acid Activation
   ATP + Coenzyme A + octadecanoate (n-C18:0) -> AMP + Diphosphate + Stearoyl-CoA (n-C18:0CoA)  (cytosol)
   Genes: Pseudomonas_A_stutzeri_MAG_01__testmultiplegenomes.RAST.CDS.688 or Pseudomonas_A_stutzeri_MAG_01__testmultiplegenomes.RAST.CDS.2387 or Pseudomonas_A_stutzeri_MAG_01__testmultiplegenomes.RAST.CDS.2113 or Pseudomonas_A_stutzeri_MAG_01__testmultiplegenomes.RAST.CDS.2114

54. C181 Fatty Acid Activation
   ATP + Coenzyme A + octadecenoate (n-C18:1) -> AMP + Octadecenoyl-CoA (n-C18:1CoA) + Diphosphate  (cytosol)
   Genes: Pseudomonas_A_stutzeri_MAG_01__testmultiplegenomes.RAST.CDS.2114 or Pseudomonas_A_stutzeri_MAG_01__testmultiplegenomes.RAST.CDS.2113 or Pseudomonas_A_stutzeri_MAG_01__testmultiplegenomes.RAST.CDS.2387 or Pseudomonas_A_stutzeri_MAG_01__testmultiplegenomes.RAST.CDS.688

55. fatty-acid--CoA ligase (ANTEISO15)
   ATP + Coenzyme A + Fatty acid (Anteiso-C15:0) <-> fa4coa,Anteiso-C15:0 CoA Anteisopentadecanoyl-CoA + AMP + Diphosphate  (cytosol)
   Genes: Pseudomonas_A_stutzeri_MAG_01__testmultiplegenomes.RAST.CDS.2387 or Pseudomonas_A_stutzeri_MAG_01__testmultiplegenomes.RAST.CDS.688 or Pseudomonas_A_stutzeri_MAG_01__testmultiplegenomes.RAST.CDS.2114 or Pseudomonas_A_stutzeri_MAG_01__testmultiplegenomes.RAST.CDS.2113

56. fatty-acid--CoA ligase (ANTEISO17)
   ATP + Coenzyme A + Fatty acid (Anteiso-C17:0) <-> fa12coa,Anteiso-C17:0 CoA Anteisoheptadecanoyl-CoA + AMP + Diphosphate  (cytosol)
   Genes: Pseudomonas_A_stutzeri_MAG_01__testmultiplegenomes.RAST.CDS.2387 or Pseudomonas_A_stutzeri_MAG_01__testmultiplegenomes.RAST.CDS.688 or Pseudomonas_A_stutzeri_MAG_01__testmultiplegenomes.RAST.CDS.2113 or Pseudomonas_A_stutzeri_MAG_01__testmultiplegenomes.RAST.CDS.2114

57. fatty-acid--CoA ligase (ISO14)
   ATP + Coenzyme A + Fatty acid (Iso-C14:0) <-> AMP + fa1coa,Iso-C14:0 CoA Isotetradecanoyl-CoA + Diphosphate  (cytosol)
   Genes: Pseudomonas_A_stutzeri_MAG_01__testmultiplegenomes.RAST.CDS.2113 or Pseudomonas_A_stutzeri_MAG_01__testmultiplegenomes.RAST.CDS.2114 or Pseudomonas_A_stutzeri_MAG_01__testmultiplegenomes.RAST.CDS.2387 or Pseudomonas_A_stutzeri_MAG_01__testmultiplegenomes.RAST.CDS.688

58. fatty-acid--CoA ligase (ISO15)
   ATP + Coenzyme A + Fatty acid (Iso-C15:0) <-> AMP + fa3coa,Iso-C15:0 CoA Isopentadecanoyl-CoA + Diphosphate  (cytosol)
   Genes: Pseudomonas_A_stutzeri_MAG_01__testmultiplegenomes.RAST.CDS.2114 or Pseudomonas_A_stutzeri_MAG_01__testmultiplegenomes.RAST.CDS.2113 or Pseudomonas_A_stutzeri_MAG_01__testmultiplegenomes.RAST.CDS.2387 or Pseudomonas_A_stutzeri_MAG_01__testmultiplegenomes.RAST.CDS.688

59. fatty-acid--CoA ligase (ISO16)
   ATP + Coenzyme A + Fatty acid (iso-C16:0) <-> AMP + fa6coa,Iso-C16:0 CoA Isohexadecanoyl-CoA + Diphosphate  (cytosol)
   Genes: Pseudomonas_A_stutzeri_MAG_01__testmultiplegenomes.RAST.CDS.2113 or Pseudomonas_A_stutzeri_MAG_01__testmultiplegenomes.RAST.CDS.2114 or Pseudomonas_A_stutzeri_MAG_01__testmultiplegenomes.RAST.CDS.688 or Pseudomonas_A_stutzeri_MAG_01__testmultiplegenomes.RAST.CDS.2387

60. fatty-acid--CoA ligase (ISO17)
   ATP + Coenzyme A + Fatty acid (Iso-C17:0) <-> AMP + fa11coa, Iso-C17:0 CoA Isoheptadecanoyl-CoA + Diphosphate  (cytosol)
   Genes: Pseudomonas_A_stutzeri_MAG_01__testmultiplegenomes.RAST.CDS.2114 or Pseudomonas_A_stutzeri_MAG_01__testmultiplegenomes.RAST.CDS.2113 or Pseudomonas_A_stutzeri_MAG_01__testmultiplegenomes.RAST.CDS.688 or Pseudomonas_A_stutzeri_MAG_01__testmultiplegenomes.RAST.CDS.2387

61. 3-hydroxyacyl-CoA dehydrogenase (acetoacetyl-CoA), EC 1.1.1.35
   Acetoacetyl-CoA + proton + Nicotinamide adenine dinucleotide - reduced <-> (S)-3-hydroxybutanoyl-CoA(4-) + Nicotinamide adenine dinucleotide  (cytosol)
   Genes: (Pseudomonas_A_stutzeri_MAG_01__testmultiplegenomes.RAST.CDS.241 or Pseudomonas_A_stutzeri_MAG_01__testmultiplegenomes.RAST.CDS.2822 or Pseudomonas_A_stutzeri_MAG_01__testmultiplegenomes.RAST.CDS.2977 or Pseudomonas_A_stutzeri_MAG_01__testmultiplegenomes.RAST.CDS.681 or Pseudomonas_A_stutzeri_MAG_01__testmultiplegenomes.RAST.CDS.2928) or (Pseudomonas_A_stutzeri_MAG_01__testmultiplegenomes.RAST.CDS.241 or Pseudomonas_A_stutzeri_MAG_01__testmultiplegenomes.RAST.CDS.2822 or Pseudomonas_A_stutzeri_MAG_01__testmultiplegenomes.RAST.CDS.681 or Pseudomonas_A_stutzeri_MAG_01__testmultiplegenomes.RAST.CDS.2977 or Pseudomonas_A_stutzeri_MAG_01__testmultiplegenomes.RAST.CDS.2928)

62. 3-hydroxyacyl-CoA dehydratase (3-hydroxybutanoyl-CoA), EC 4.2.1.150, 4.2.1.17, 4.2.1.55
   (S)-3-hydroxybutanoyl-CoA(4-) <-> crotonoyl-CoA(4-) + Water  (cytosol)
   Genes: (Pseudomonas_A_stutzeri_MAG_01__testmultiplegenomes.RAST.CDS.241 or Pseudomonas_A_stutzeri_MAG_01__testmultiplegenomes.RAST.CDS.2822 or Pseudomonas_A_stutzeri_MAG_01__testmultiplegenomes.RAST.CDS.2977 or Pseudomonas_A_stutzeri_MAG_01__testmultiplegenomes.RAST.CDS.681 or Pseudomonas_A_stutzeri_MAG_01__testmultiplegenomes.RAST.CDS.2928) or (Pseudomonas_A_stutzeri_MAG_01__testmultiplegenomes.RAST.CDS.2173 or Pseudomonas_A_stutzeri_MAG_01__testmultiplegenomes.RAST.CDS.3534)

63. 3-hydroxyacyl-CoA dehydrogenase (3-oxohexanoyl-CoA), EC 1.1.1.211, 1.1.1.35
   3-Oxohexanoyl-CoA + proton + Nicotinamide adenine dinucleotide - reduced <-> (S)-3-Hydroxyhexanoyl-CoA + Nicotinamide adenine dinucleotide  (cytosol)
   Genes: Pseudomonas_A_stutzeri_MAG_01__testmultiplegenomes.RAST.CDS.681 or Pseudomonas_A_stutzeri_MAG_01__testmultiplegenomes.RAST.CDS.2977 or Pseudomonas_A_stutzeri_MAG_01__testmultiplegenomes.RAST.CDS.2928 or Pseudomonas_A_stutzeri_MAG_01__testmultiplegenomes.RAST.CDS.241 or Pseudomonas_A_stutzeri_MAG_01__testmultiplegenomes.RAST.CDS.2822

64. 3-hydroxyadipyl-CoA dehydrogenase (NADH), EC 1.1.1.157, 1.1.1.35
   (3S)-3-Hydroxyadipyl-CoA + Nicotinamide adenine dinucleotide -> proton + Nicotinamide adenine dinucleotide - reduced + 3-Oxoadipyl-CoA  (cytosol)
   Genes: Pseudomonas_A_stutzeri_MAG_01__testmultiplegenomes.RAST.CDS.241 or Pseudomonas_A_stutzeri_MAG_01__testmultiplegenomes.RAST.CDS.2822 or Pseudomonas_A_stutzeri_MAG_01__testmultiplegenomes.RAST.CDS.2977 or Pseudomonas_A_stutzeri_MAG_01__testmultiplegenomes.RAST.CDS.681 or Pseudomonas_A_stutzeri_MAG_01__testmultiplegenomes.RAST.CDS.2928

65. beta-ketoacyl-ACP synthase, EC 2.3.1.-, 2.3.1.179, 2.3.1.180
   Acetyl-ACP + proton + Malonyl-[acyl-carrier protein] -> acyl carrier protein + Acetoacetyl-ACP + Carbon dioxide  (cytosol)
   Genes: Pseudomonas_A_stutzeri_MAG_01__testmultiplegenomes.RAST.CDS.2203 or Pseudomonas_A_stutzeri_MAG_01__testmultiplegenomes.RAST.CDS.2007

66. acyl-[acyl-carrier-protein] synthetase  (n-C14:1), EC 6.2.1.20
   acyl carrier protein + ATP + tetradecenoate (n-C14:1) -> AMP + Diphosphate + cis-tetradec-7-enoyl-[acyl-carrier protein] (n-C14:1)  (cytosol)
   Genes: Pseudomonas_A_stutzeri_MAG_01__testmultiplegenomes.RAST.CDS.4340 or Pseudomonas_A_stutzeri_MAG_01__testmultiplegenomes.RAST.CDS.2006

67. acyl-[acyl-carrier-protein] synthetase  (n-C16:0), EC 6.2.1.20
   acyl carrier protein + ATP + Hexadecanoate (n-C16:0) -> AMP + Palmitoyl-ACP (n-C16:0ACP) + Diphosphate  (cytosol)
   Genes: Pseudomonas_A_stutzeri_MAG_01__testmultiplegenomes.RAST.CDS.3753

68. 3-oxoacyl-[acyl-carrier-protein] synthase (n-C18:0), EC 2.3.1.41
   proton + Malonyl-[acyl-carrier protein] + Palmitoyl-ACP (n-C16:0ACP) -> 3-Oxooctadecanoyl-[acyl-carrier protein] + acyl carrier protein + Carbon dioxide  (cytosol)
   Genes: Pseudomonas_A_stutzeri_MAG_01__testmultiplegenomes.RAST.CDS.2203 or Pseudomonas_A_stutzeri_MAG_01__testmultiplegenomes.RAST.CDS.2007

69. 3-oxoacyl-[acyl-carrier-protein] reductase (n-C18:0), EC 1.1.1.100
   3-Oxooctadecanoyl-[acyl-carrier protein] + proton + Nicotinamide adenine dinucleotide phosphate - reduced <-> (R)-3-Hydroxyoctadecanoyl-[acyl-carrier protein] + Nicotinamide adenine dinucleotide phosphate  (cytosol)
   Genes: Pseudomonas_A_stutzeri_MAG_01__testmultiplegenomes.RAST.CDS.2005

70. 3-hydroxyacyl-[acyl-carrier-protein] dehydratase (n-C18:0), EC 2.3.1.-, 4.2.1.-, 4.2.1.61
   (R)-3-Hydroxyoctadecanoyl-[acyl-carrier protein] -> Water + trans-octadec-2-enoyl-[acyl-carrier protein]  (cytosol)
   Genes: Pseudomonas_A_stutzeri_MAG_01__testmultiplegenomes.RAST.CDS.2672

71. enoyl-[acyl-carrier-protein] reductase (NADH) (n-C18:0), EC 1.3.1.9
   proton + Nicotinamide adenine dinucleotide - reduced + trans-octadec-2-enoyl-[acyl-carrier protein] -> Nicotinamide adenine dinucleotide + Octadecanoyl-ACP (n-C18:0ACP)  (cytosol)
   Genes: Pseudomonas_A_stutzeri_MAG_01__testmultiplegenomes.RAST.CDS.3627

72. acyl-[acyl-carrier-protein] synthetase  (n-C16:1)
   acyl carrier protein + ATP + Hexadecenoate (n-C16:1) -> AMP + cis-hexadec-9-enoyl-[acyl-carrier protein] (n-C16:1) + Diphosphate  (cytosol)
   Genes: Pseudomonas_A_stutzeri_MAG_01__testmultiplegenomes.RAST.CDS.3753 or (Pseudomonas_A_stutzeri_MAG_01__testmultiplegenomes.RAST.CDS.4340 or Pseudomonas_A_stutzeri_MAG_01__testmultiplegenomes.RAST.CDS.2006)

73. acyl-[acyl-carrier-protein] synthetase  (n-C12:0), EC 6.2.1.
   acyl carrier protein + ATP + laurate -> AMP + Dodecanoyl-ACP (n-C12:0ACP) + Diphosphate  (cytosol)
   Genes: (Pseudomonas_A_stutzeri_MAG_01__testmultiplegenomes.RAST.CDS.4340 or Pseudomonas_A_stutzeri_MAG_01__testmultiplegenomes.RAST.CDS.2006) or Pseudomonas_A_stutzeri_MAG_01__testmultiplegenomes.RAST.CDS.3753

74. 3-oxoacyl-[acyl-carrier-protein] synthase (n-C14:0), EC 2.3.1.86
   Dodecanoyl-ACP (n-C12:0ACP) + proton + Malonyl-[acyl-carrier protein] -> 3-Oxotetradecanoyl-[acyl-carrier protein] + acyl carrier protein + Carbon dioxide  (cytosol)
   Genes: Pseudomonas_A_stutzeri_MAG_01__testmultiplegenomes.RAST.CDS.2203 or Pseudomonas_A_stutzeri_MAG_01__testmultiplegenomes.RAST.CDS.2007

75. 3-oxoacyl-[acyl-carrier-protein] reductase (n-C14:0), EC 1.1.1.100, 2.3.1.-, 2.3.1.85
   3-Oxotetradecanoyl-[acyl-carrier protein] + proton + Nicotinamide adenine dinucleotide phosphate - reduced <-> (R)-3-Hydroxytetradecanoyl-[acyl-carrier protein] + Nicotinamide adenine dinucleotide phosphate  (cytosol)
   Genes: Pseudomonas_A_stutzeri_MAG_01__testmultiplegenomes.RAST.CDS.2005

76. 3-hydroxyacyl-[acyl-carrier-protein] dehydratase (n-C14:0), EC 2.3.1.-, 2.3.1.85, 2.3.1.86
   (R)-3-Hydroxytetradecanoyl-[acyl-carrier protein] -> Water + trans-Tetradec-2-enoyl-[acyl-carrier protein]  (cytosol)
   Genes: Pseudomonas_A_stutzeri_MAG_01__testmultiplegenomes.RAST.CDS.2202

77. enoyl-[acyl-carrier-protein] reductase (NADH) (n-C14:0), EC 2.3.1.-
   proton + Nicotinamide adenine dinucleotide - reduced + trans-Tetradec-2-enoyl-[acyl-carrier protein] -> Myristoyl-ACP (n-C14:0ACP) + Nicotinamide adenine dinucleotide  (cytosol)
   Genes: Pseudomonas_A_stutzeri_MAG_01__testmultiplegenomes.RAST.CDS.3627

78. 3-oxoacyl-[acyl-carrier-protein] synthase (n-C16:0), EC 2.3.1.86
   proton + Malonyl-[acyl-carrier protein] + Myristoyl-ACP (n-C14:0ACP) -> 3-Oxohexadecanoyl-[acyl-carrier protein] + acyl carrier protein + Carbon dioxide  (cytosol)
   Genes: Pseudomonas_A_stutzeri_MAG_01__testmultiplegenomes.RAST.CDS.2203 or Pseudomonas_A_stutzeri_MAG_01__testmultiplegenomes.RAST.CDS.2007

79. 3-oxoacyl-[acyl-carrier-protein] reductase (n-C16:0), EC 1.1.1.100, 2.3.1.-, 2.3.1.85
   3-Oxohexadecanoyl-[acyl-carrier protein] + proton + Nicotinamide adenine dinucleotide phosphate - reduced <-> R-3-hydroxypalmitoyl-[acyl-carrier protein] + Nicotinamide adenine dinucleotide phosphate  (cytosol)
   Genes: Pseudomonas_A_stutzeri_MAG_01__testmultiplegenomes.RAST.CDS.2005

80. 3-hydroxyacyl-[acyl-carrier-protein] dehydratase (n-C16:0), EC 2.3.1.-, 2.3.1.85, 2.3.1.86
   R-3-hydroxypalmitoyl-[acyl-carrier protein] -> Water + trans-Hexadec-2-enoyl-[acyl-carrier protein]  (cytosol)
   Genes: Pseudomonas_A_stutzeri_MAG_01__testmultiplegenomes.RAST.CDS.2672 or Pseudomonas_A_stutzeri_MAG_01__testmultiplegenomes.RAST.CDS.2202

81. enoyl-[acyl-carrier-protein] reductase (NADH) (n-C16:0), EC 1.3.1.9
   proton + Nicotinamide adenine dinucleotide - reduced + trans-Hexadec-2-enoyl-[acyl-carrier protein] -> Nicotinamide adenine dinucleotide + Palmitoyl-ACP (n-C16:0ACP)  (cytosol)
   Genes: Pseudomonas_A_stutzeri_MAG_01__testmultiplegenomes.RAST.CDS.3627

82. acyl-[acyl-carrier-protein] synthetase  (n-C10:0), EC 6.2.1.20
   acyl carrier protein + ATP + Decanoate (n-C10:0) -> AMP + Decanoyl-ACP (n-C10:0ACP) + Diphosphate  (cytosol)
   Genes: Pseudomonas_A_stutzeri_MAG_01__testmultiplegenomes.RAST.CDS.3753 or (Pseudomonas_A_stutzeri_MAG_01__testmultiplegenomes.RAST.CDS.2006 or Pseudomonas_A_stutzeri_MAG_01__testmultiplegenomes.RAST.CDS.4340)

83. 3-oxoacyl-[acyl-carrier-protein] synthase (n-C12:0), EC 2.3.1.86
   Decanoyl-ACP (n-C10:0ACP) + proton + Malonyl-[acyl-carrier protein] -> 3-Oxododecanoyl-[acyl-carrier protein] + acyl carrier protein + Carbon dioxide  (cytosol)
   Genes: Pseudomonas_A_stutzeri_MAG_01__testmultiplegenomes.RAST.CDS.2203 or Pseudomonas_A_stutzeri_MAG_01__testmultiplegenomes.RAST.CDS.2007

84. 3-oxoacyl-[acyl-carrier-protein] reductase (n-C12:0), EC 1.1.1.100, 2.3.1.-, 2.3.1.85
   3-Oxododecanoyl-[acyl-carrier protein] + proton + Nicotinamide adenine dinucleotide phosphate - reduced <-> (R)-3-Hydroxydodecanoyl-[acyl-carrier protein] + Nicotinamide adenine dinucleotide phosphate  (cytosol)
   Genes: Pseudomonas_A_stutzeri_MAG_01__testmultiplegenomes.RAST.CDS.2005

85. 3-hydroxyacyl-[acyl-carrier-protein] dehydratase (n-C12:0), EC 2.3.1.-, 2.3.1.85, 2.3.1.86
   (R)-3-Hydroxydodecanoyl-[acyl-carrier protein] -> Water + trans-Dodec-2-enoyl-[acyl-carrier protein]  (cytosol)
   Genes: Pseudomonas_A_stutzeri_MAG_01__testmultiplegenomes.RAST.CDS.2672 or Pseudomonas_A_stutzeri_MAG_01__testmultiplegenomes.RAST.CDS.2202

86. enoyl-[acyl-carrier-protein] reductase (NADH) (n-C12:0), EC 2.3.1.-
   proton + Nicotinamide adenine dinucleotide - reduced + trans-Dodec-2-enoyl-[acyl-carrier protein] -> Dodecanoyl-ACP (n-C12:0ACP) + Nicotinamide adenine dinucleotide  (cytosol)
   Genes: Pseudomonas_A_stutzeri_MAG_01__testmultiplegenomes.RAST.CDS.3627

87. acyl-[acyl-carrier-protein] synthetase  (n-C8:0), EC 6.2.1.
   acyl carrier protein + ATP + octanoate (n-C8:0) -> AMP + Octanoyl-ACP (n-C8:0ACP) + Diphosphate  (cytosol)
   Genes: Pseudomonas_A_stutzeri_MAG_01__testmultiplegenomes.RAST.CDS.3753

88. 3-oxoacyl-[acyl-carrier-protein] synthase (n-C10:0), EC 2.3.1.86
   proton + Malonyl-[acyl-carrier protein] + Octanoyl-ACP (n-C8:0ACP) -> 3-Oxodecanoyl-[acyl-carrier protein] + acyl carrier protein + Carbon dioxide  (cytosol)
   Genes: Pseudomonas_A_stutzeri_MAG_01__testmultiplegenomes.RAST.CDS.2203 or Pseudomonas_A_stutzeri_MAG_01__testmultiplegenomes.RAST.CDS.2007

89. 3-oxoacyl-[acyl-carrier-protein] reductase (n-C10:0), EC 1.1.1.100, 2.3.1.-, 2.3.1.85
   3-Oxodecanoyl-[acyl-carrier protein] + proton + Nicotinamide adenine dinucleotide phosphate - reduced <-> (R)-3-Hydroxydecanoyl-[acyl-carrier protein] + Nicotinamide adenine dinucleotide phosphate  (cytosol)
   Genes: Pseudomonas_A_stutzeri_MAG_01__testmultiplegenomes.RAST.CDS.2005

90. 3-hydroxyacyl-[acyl-carrier-protein] dehydratase (n-C10:0), EC 2.3.1.-, 2.3.1.85, 2.3.1.86
   (R)-3-Hydroxydecanoyl-[acyl-carrier protein] -> Water + trans-Dec-2-enoyl-[acyl-carrier protein]  (cytosol)
   Genes: Pseudomonas_A_stutzeri_MAG_01__testmultiplegenomes.RAST.CDS.2202

91. enoyl-[acyl-carrier-protein] reductase (NADH) (n-C10:0), EC 2.3.1.-
   proton + Nicotinamide adenine dinucleotide - reduced + trans-Dec-2-enoyl-[acyl-carrier protein] -> Decanoyl-ACP (n-C10:0ACP) + Nicotinamide adenine dinucleotide  (cytosol)
   Genes: Pseudomonas_A_stutzeri_MAG_01__testmultiplegenomes.RAST.CDS.3627

92. 3-oxoacyl-[acyl-carrier-protein] reductase (n-C4:0), EC 1.1.1.100
   Acetoacetyl-ACP + proton + Nicotinamide adenine dinucleotide phosphate - reduced <-> (3R)-3-Hydroxyacyl-[acyl-carrier protein] + Nicotinamide adenine dinucleotide phosphate  (cytosol)
   Genes: Pseudomonas_A_stutzeri_MAG_01__testmultiplegenomes.RAST.CDS.2005

93. 3-hydroxyacyl-[acyl-carrier-protein] dehydratase (n-C4:0), EC 4.2.1.58
   (3R)-3-Hydroxyacyl-[acyl-carrier protein] -> But-2-enoyl-[acyl-carrier protein] + Water  (cytosol)
   Genes: Pseudomonas_A_stutzeri_MAG_01__testmultiplegenomes.RAST.CDS.2202

94. enoyl-[acyl-carrier-protein] reductase (NADH) (n-C4:0), EC 2.3.1.-
   But-2-enoyl-[acyl-carrier protein] + proton + Nicotinamide adenine dinucleotide - reduced -> Butyryl-ACP (n-C4:0ACP) + Nicotinamide adenine dinucleotide  (cytosol)
   Genes: Pseudomonas_A_stutzeri_MAG_01__testmultiplegenomes.RAST.CDS.3627

95. 3-oxoacyl-[acyl-carrier-protein] synthase (n-C6:0), EC 2.3.1.86
   Butyryl-ACP (n-C4:0ACP) + proton + Malonyl-[acyl-carrier protein] -> 3-Oxohexanoyl-[acyl-carrier protein] + acyl carrier protein + Carbon dioxide  (cytosol)
   Genes: Pseudomonas_A_stutzeri_MAG_01__testmultiplegenomes.RAST.CDS.2203 or Pseudomonas_A_stutzeri_MAG_01__testmultiplegenomes.RAST.CDS.2007

96. 3-oxoacyl-[acyl-carrier-protein] reductase (n-C6:0), EC 1.1.1.100, 2.3.1.-, 2.3.1.85
   3-Oxohexanoyl-[acyl-carrier protein] + proton + Nicotinamide adenine dinucleotide phosphate - reduced <-> (R)-3-Hydroxyhexanoyl-[acyl-carrier protein] + Nicotinamide adenine dinucleotide phosphate  (cytosol)
   Genes: Pseudomonas_A_stutzeri_MAG_01__testmultiplegenomes.RAST.CDS.2005

97. 3-hydroxyacyl-[acyl-carrier-protein] dehydratase (n-C6:0), EC 2.3.1.-, 2.3.1.85, 2.3.1.86
   (R)-3-Hydroxyhexanoyl-[acyl-carrier protein] -> Water + trans-Hex-2-enoyl-[acyl-carrier protein]  (cytosol)
   Genes: Pseudomonas_A_stutzeri_MAG_01__testmultiplegenomes.RAST.CDS.2672 or Pseudomonas_A_stutzeri_MAG_01__testmultiplegenomes.RAST.CDS.2202

98. enoyl-[acyl-carrier-protein] reductase (NADH) (n-C6:0), EC 2.3.1.-
   proton + Nicotinamide adenine dinucleotide - reduced + trans-Hex-2-enoyl-[acyl-carrier protein] -> Hexanoyl-ACP (n-C6:0ACP) + Nicotinamide adenine dinucleotide  (cytosol)
   Genes: Pseudomonas_A_stutzeri_MAG_01__testmultiplegenomes.RAST.CDS.3627

99. 3-oxoacyl-[acyl-carrier-protein] synthase (n-C8:0), EC 2.3.1.86
   proton + Hexanoyl-ACP (n-C6:0ACP) + Malonyl-[acyl-carrier protein] -> 3-Oxooctanoyl-[acyl-carrier protein] + acyl carrier protein + Carbon dioxide  (cytosol)
   Genes: Pseudomonas_A_stutzeri_MAG_01__testmultiplegenomes.RAST.CDS.2203 or Pseudomonas_A_stutzeri_MAG_01__testmultiplegenomes.RAST.CDS.2007

100. 3-oxoacyl-[acyl-carrier-protein] reductase (n-C8:0), EC 1.1.1.100, 2.3.1.-, 2.3.1.85
   3-Oxooctanoyl-[acyl-carrier protein] + proton + Nicotinamide adenine dinucleotide phosphate - reduced <-> (R)-3-Hydroxyoctanoyl-[acyl-carrier protein] + Nicotinamide adenine dinucleotide phosphate  (cytosol)
   Genes: Pseudomonas_A_stutzeri_MAG_01__testmultiplegenomes.RAST.CDS.2005

101. 3-hydroxyacyl-[acyl-carrier-protein] dehydratase (n-C8:0), EC 2.3.1.-, 2.3.1.85, 2.3.1.86
   (R)-3-Hydroxyoctanoyl-[acyl-carrier protein] -> Water + trans-Oct-2-enoyl-[acyl-carrier protein]  (cytosol)
   Genes: Pseudomonas_A_stutzeri_MAG_01__testmultiplegenomes.RAST.CDS.2672 or Pseudomonas_A_stutzeri_MAG_01__testmultiplegenomes.RAST.CDS.2202

102. enoyl-[acyl-carrier-protein] reductase (NADH) (n-C8:0), EC 2.3.1.-
   proton + Nicotinamide adenine dinucleotide - reduced + trans-Oct-2-enoyl-[acyl-carrier protein] -> Nicotinamide adenine dinucleotide + Octanoyl-ACP (n-C8:0ACP)  (cytosol)
   Genes: Pseudomonas_A_stutzeri_MAG_01__testmultiplegenomes.RAST.CDS.3627